Lysine metabolism in Enterococcus faecium E3083
Subsystem of AGORA2 Enterococcus faecium E3083, a genome-scale metabolic model of Enterococcus faecium E3083, version 2.01. It holds 7 reactions and 7 genes.

reaction | equation | compartment | EC | gene rule | PMID
4HTHDS: 4-hydroxy-tetrahydrodipicolinate synthase | L-Aspartate 4-semialdehyde + Pyruvate ⇌ 4-hydroxy-tetrahydrodipicolinate + H2O + H+ | cytosol | - | 1138924.3.1314.peg or 1138924.3.666.peg | -
4HTHDR: 4-hydroxy-tetrahydrodipicolinate reductase | 4-hydroxy-tetrahydrodipicolinate + H+ + NADH ⇌ H2O + NAD+ + 2,3,4,5-Tetrahydrodipicolinate | cytosol | - | 1138924.3.1313.peg | -
26DAPLLATi: L,L-diaminopimelate aminotransferase (irreversible) | L-glutamate + H2O + H+ + 2,3,4,5-Tetrahydrodipicolinate → LL-2,6-Diaminoheptanedioate + 2-Oxoglutarate | cytosol | - | 1138924.3.1312.peg | -
DAPE: diaminopimelate epimerase | LL-2,6-Diaminoheptanedioate ⇌ meso-2,6-Diaminoheptanedioate | cytosol | 5.1.1.7 | OKO_RS09650 | -
ACEDIPIT: Acetyl-L,L-diaminopimelate aminotransferase | 2-Oxoglutarate + N6-Acetyl-LL-2,6-diaminoheptanedioate ⇌ N Acetyl L 2 amino 6 oxopimelate + L-glutamate | cytosol | 2.6.1.- | 1138924.3.1309.peg | -
DAPDAi: N-acetyl-L,L-diaminopimelate deacetylase irreversible | H2O + N6-Acetyl-LL-2,6-diaminoheptanedioate → LL-2,6-Diaminoheptanedioate + Acetate | cytosol | - | 1138924.3.1315_17.peg | -
LYSDC: lysine decarboxylase | H+ + L-lysine → 1,5-Diaminopentane + CO2 | cytosol | 4.1.1.18 | - | -